One subsystem of AGORA2 Streptococcus agalactiae MRI Z1 198, a genome-scale metabolic model of Streptococcus agalactiae MRI Z1 198, version 2.01: 19 reactions and 12 genes.

reaction | equation | compartment | EC | gene rule | PMID
beta-fructofuranosidase | H2O + Sucrose 6-phosphate => D-Fructose + D-Glucose 6-phosphate | cytosol | 3.2.1.26 | - | -
glycogen synthase (ADPGlc) | ADP alpha-D-glucoside(2-) => ADP + Glycogen + H+ | cytosol | 2.4.1.21 | SAG0111_RS115750 | -
glycogen phosphorylase | Glycogen + phosphate => D-Glucose 1-phosphate | cytosol | - | SAG0111_RS111750 or WP_015632131.1 | -
3 phospho D glyceroyl phosphate alpha D glucose 1 phosphate 6 phosphotransferase | 3-Phospho-D-glyceroyl phosphate + D-Glucose 1-phosphate => 3-Phospho-D-glycerate + Alpha-D-Glucose 1,6-bisphosphate | cytosol | - | SAG0111_RS116030 | -
D Glucose 1 phosphate D glucose 1 phosphate 6 phosphotransferase irreversible | 2 D-Glucose 1-phosphate + H+ => Alpha-D-Glucose 1,6-bisphosphate + D-glucose | cytosol | - | WP_001062640.1 | -
Sucrose:sucrose 1F-beta-D-fructosyltransferase | 2 Sucrose <=> 1F-beta-D-Fructosylsucrose + D-glucose | cytosol | - | SAG0111_RS117230 or QOR44_RS01680 [WP_000276183.1] | -
Maltodextrin phosphorylase (maltopentaose) | maltopentaose + phosphate <=> D-Glucose 1-phosphate + Maltotetraose | cytosol | 2.4.1.1 | SAG0111_RS111750 | -
Maltodextrin phosphorylase (maltohexaose) | Maltohexaose + phosphate <=> D-Glucose 1-phosphate + maltopentaose | cytosol | 2.4.1.1 | SAG0111_RS111750 | -
Maltodextrin phosphorylase (maltoheptaose) | maltoheptaose + phosphate <=> D-Glucose 1-phosphate + Maltohexaose | cytosol | 2.4.1.1 | SAG0111_RS111750 | -
Amylomaltase (maltohexaose) | Maltose + Maltohexaose => D-glucose + maltoheptaose | cytosol | 2.4.1.25 | SAG0111_RS111755 | -
Amylomaltase (maltopentaose) | Maltose + maltopentaose => D-glucose + Maltohexaose | cytosol | 2.4.1.25 | SAG0111_RS111755 | -
Amylomaltase (maltotetraose) | Maltose + Maltotetraose => D-glucose + maltopentaose | cytosol | 2.4.1.25 | SAG0111_RS111755 | -
maltose-6-phosphate hydrolase | H2O + Maltose 6-phosphate => D-Glucose 6-phosphate + D-glucose | cytosol | 3.2.1.122 | - | -
Maltodextrin Glucosidase (Maltotriose) | H2O + maltotriose => D-glucose + Maltose | cytosol | 3.2.1.20 | - | -
Amylomaltase (maltotriose) | Maltose + maltotriose => D-glucose + Maltotetraose | cytosol | 2.4.1.25 | SAG0111_RS111755 | -
maltose O-acetyltransferase | Acetyl-CoA + Maltose <=> Acetyl-maltose + CoA | cytosol | 2.3.1.79 | SAG0111_RS116475 | -
pullulane hydrolysis by alpha-1,6 pullulanase and alpha-amylase | 399 H2O + pullulan (n=1200 repeat units, alpha-1,4 and alph-1,6 bounds) => 400 maltotriose | extracellular space | 3.2.1.41 | - | -
trehalose-6-phosphate hydrolase | H2O + alpha,alpha-Trehalose 6-phosphate => D-Glucose 6-phosphate + D-glucose | cytosol | 3.2.1.93 | SAG0111_RS114525 | -
Alpha, Alpha-Trehalase | H2O + Trehalose => 2 D-glucose | cytosol | 3.2.1.28 | WP_000966715.1 or SAG0111_RS114995 | -

Subsystem: Starch and sucrose metabolism